Fatty acid metabolism - Rhizoctonia solani
KEGG pathway rsx01212
Organism: Rhizoctonia solani (Eukaryotes > Fungi > Basidiomycetes > Agaricomycetes)
The steps and any description are KEGG's general ones. This genome's genes are matched to them by orthology.
Only part of this genome's gene assignments is listed here.
Class: Pathway map

## beta-Oxidation (module M00087, complete in this genome)
1. Palmitoyl-CoA => trans-Hexadec-2-enoyl-CoA. Palmitoyl-CoA + FAD <=> trans-Hexadec-2-enoyl-CoA + FADH2 (R01279, EC 1.3.3.6, 1.3.8.7). Catalysed by acyl-CoA oxidase: RhiXN_08256; acyl-CoA dehydrogenase: RhiXN_00298, RhiXN_02369.
2. trans-Hexadec-2-enoyl-CoA <=> (S)-3-Hydroxyhexadecanoyl-CoA. (S)-3-Hydroxyhexadecanoyl-CoA <=> trans-Hexadec-2-enoyl-CoA + H2O (R04738, EC 4.2.1.17). Catalysed by enoyl-CoA hydratase: RhiXN_00260, RhiXN_06464.
3. (S)-3-Hydroxyhexadecanoyl-CoA <=> 3-Oxopalmitoyl-CoA. (S)-3-Hydroxyhexadecanoyl-CoA + NAD+ <=> 3-Oxopalmitoyl-CoA + NADH + H+ (R04737, EC 1.1.1.35). Catalysed by 3-hydroxyacyl-CoA dehydrogenase: RhiXN_02108.
4. 3-Oxopalmitoyl-CoA <=> Tetradecanoyl-CoA + Acetyl-CoA. Tetradecanoyl-CoA + Acetyl-CoA <=> CoA + 3-Oxopalmitoyl-CoA (R03991, EC 2.3.1.16). Catalysed by acetyl-CoA acyltransferase 2: RhiXN_09637; acetyl-CoA acyltransferase 1: RhiXN_05406.
5. Tetradecanoyl-CoA => trans-Tetradec-2-enoyl-CoA. Tetradecanoyl-CoA + FAD <=> trans-Tetradec-2-enoyl-CoA + FADH2 (R03990, EC 1.3.3.6, 1.3.8.7). Catalysed by acyl-CoA oxidase: RhiXN_08256; acyl-CoA dehydrogenase: RhiXN_00298, RhiXN_02369.
6. trans-Tetradec-2-enoyl-CoA <=> (S)-3-Hydroxytetradecanoyl-CoA. (S)-3-Hydroxytetradecanoyl-CoA <=> trans-Tetradec-2-enoyl-CoA + H2O (R04740, EC 4.2.1.17). Catalysed by enoyl-CoA hydratase: RhiXN_00260, RhiXN_06464.
7. (S)-3-Hydroxytetradecanoyl-CoA <=> 3-Oxotetradecanoyl-CoA. (S)-3-Hydroxytetradecanoyl-CoA + NAD+ <=> 3-Oxotetradecanoyl-CoA + NADH (R04739, EC 1.1.1.35). Catalysed by 3-hydroxyacyl-CoA dehydrogenase: RhiXN_02108.
8. 3-Oxotetradecanoyl-CoA <=> Lauroyl-CoA + Acetyl-CoA. Lauroyl-CoA + Acetyl-CoA <=> CoA + 3-Oxotetradecanoyl-CoA (R03858, EC 2.3.1.16). Catalysed by acetyl-CoA acyltransferase 2: RhiXN_09637; acetyl-CoA acyltransferase 1: RhiXN_05406.
9. Lauroyl-CoA => 2-trans-Dodecenoyl-CoA. Lauroyl-CoA + FAD <=> 2-trans-Dodecenoyl-CoA + FADH2 (R03857, EC 1.3.3.6, 1.3.8.7). Catalysed by acyl-CoA oxidase: RhiXN_08256; acyl-CoA dehydrogenase: RhiXN_00298, RhiXN_02369.
10. 2-trans-Dodecenoyl-CoA <=> (S)-3-Hydroxydodecanoyl-CoA. (S)-3-Hydroxydodecanoyl-CoA <=> 2-trans-Dodecenoyl-CoA + H2O (R04170, EC 4.2.1.17). Catalysed by enoyl-CoA hydratase: RhiXN_00260, RhiXN_06464.
11. (S)-3-Hydroxydodecanoyl-CoA <=> 3-Oxododecanoyl-CoA. (S)-3-Hydroxydodecanoyl-CoA + NAD+ <=> 3-Oxododecanoyl-CoA + NADH + H+ (R04741, EC 1.1.1.35). Catalysed by 3-hydroxyacyl-CoA dehydrogenase: RhiXN_02108.
12. 3-Oxododecanoyl-CoA <=> Decanoyl-CoA + Acetyl-CoA. Decanoyl-CoA + Acetyl-CoA <=> CoA + 3-Oxododecanoyl-CoA (R04742, EC 2.3.1.16). Catalysed by acetyl-CoA acyltransferase 2: RhiXN_09637; acetyl-CoA acyltransferase 1: RhiXN_05406.
13. Decanoyl-CoA => trans-Dec-2-enoyl-CoA. Decanoyl-CoA + FAD <=> trans-Dec-2-enoyl-CoA + FADH2 (R04754, EC 1.3.3.6, 1.3.8.7). Catalysed by acyl-CoA oxidase: RhiXN_08256; acyl-CoA dehydrogenase: RhiXN_00298, RhiXN_02369.
14. trans-Dec-2-enoyl-CoA <=> (S)-Hydroxydecanoyl-CoA. (S)-Hydroxydecanoyl-CoA <=> trans-Dec-2-enoyl-CoA + H2O (R04744, EC 4.2.1.17). Catalysed by enoyl-CoA hydratase: RhiXN_00260, RhiXN_06464.
15. (S)-Hydroxydecanoyl-CoA <=> 3-Oxodecanoyl-CoA. (S)-Hydroxydecanoyl-CoA + NAD+ <=> 3-Oxodecanoyl-CoA + NADH + H+ (R04743, EC 1.1.1.35). Catalysed by 3-hydroxyacyl-CoA dehydrogenase: RhiXN_02108.
16. 3-Oxodecanoyl-CoA <=> Octanoyl-CoA + Acetyl-CoA. Octanoyl-CoA + Acetyl-CoA <=> CoA + 3-Oxodecanoyl-CoA (R03778, EC 2.3.1.16). Catalysed by acetyl-CoA acyltransferase 2: RhiXN_09637; acetyl-CoA acyltransferase 1: RhiXN_05406.
17. Octanoyl-CoA => trans-Oct-2-enoyl-CoA. Octanoyl-CoA + FAD <=> trans-Oct-2-enoyl-CoA + FADH2 (R03777, EC 1.3.3.6, 1.3.8.7). Catalysed by acyl-CoA oxidase: RhiXN_08256; acyl-CoA dehydrogenase: RhiXN_00298, RhiXN_02369.
18. trans-Oct-2-enoyl-CoA <=> (S)-3-Hydroxyoctanoyl-CoA. (S)-3-Hydroxyoctanoyl-CoA <=> trans-Oct-2-enoyl-CoA + H2O (R04746, EC 4.2.1.17). Catalysed by enoyl-CoA hydratase: RhiXN_00260, RhiXN_06464.
19. (S)-3-Hydroxyoctanoyl-CoA <=> 3-Oxooctanoyl-CoA. (S)-3-Hydroxyoctanoyl-CoA + NAD+ <=> 3-Oxooctanoyl-CoA + NADH + H+ (R04745, EC 1.1.1.35). Catalysed by 3-hydroxyacyl-CoA dehydrogenase: RhiXN_02108.
20. 3-Oxooctanoyl-CoA <=> Hexanoyl-CoA + Acetyl-CoA. Hexanoyl-CoA + Acetyl-CoA <=> CoA + 3-Oxooctanoyl-CoA (R04747, EC 2.3.1.16). Catalysed by acetyl-CoA acyltransferase 2: RhiXN_09637; acetyl-CoA acyltransferase 1: RhiXN_05406.
21. Hexanoyl-CoA => trans-Hex-2-enoyl-CoA. Hexanoyl-CoA + FAD <=> trans-Hex-2-enoyl-CoA + FADH2 (R04751, EC 1.3.3.6, 1.3.8.5, 1.3.8.7). Catalysed by acyl-CoA oxidase: RhiXN_08256; acyl-CoA dehydrogenase: RhiXN_00298, RhiXN_02369; short-chain 2-methylacyl-CoA dehydrogenase: RhiXN_03852.
22. trans-Hex-2-enoyl-CoA <=> (S)-Hydroxyhexanoyl-CoA. (S)-Hydroxyhexanoyl-CoA <=> trans-Hex-2-enoyl-CoA + H2O (R04749, EC 4.2.1.17). Catalysed by enoyl-CoA hydratase: RhiXN_00260, RhiXN_06464.
23. (S)-Hydroxyhexanoyl-CoA <=> 3-Oxohexanoyl-CoA. (S)-Hydroxyhexanoyl-CoA + NAD+ <=> 3-Oxohexanoyl-CoA + NADH + H+ (R04748, EC 1.1.1.35). Catalysed by 3-hydroxyacyl-CoA dehydrogenase: RhiXN_02108.
24. 3-Oxohexanoyl-CoA <=> Butanoyl-CoA + Acetyl-CoA. Acetyl-CoA + Butanoyl-CoA <=> CoA + 3-Oxohexanoyl-CoA (R01177, EC 2.3.1.16, 2.3.1.9). Catalysed by acetyl-CoA C-acetyltransferase: RhiXN_00873; acetyl-CoA acyltransferase 2: RhiXN_09637; acetyl-CoA acyltransferase 1: RhiXN_05406.
25. Butanoyl-CoA <=> Crotonoyl-CoA. Butanoyl-CoA + FAD <=> FADH2 + Crotonoyl-CoA (R01175, EC 1.3.3.6, 1.3.8.7). Catalysed by acyl-CoA oxidase: RhiXN_08256; acyl-CoA dehydrogenase: RhiXN_00298, RhiXN_02369; short-chain 2-methylacyl-CoA dehydrogenase: RhiXN_03852.
26. Crotonoyl-CoA <=> (S)-3-Hydroxybutanoyl-CoA. (S)-3-Hydroxybutanoyl-CoA <=> Crotonoyl-CoA + H2O (R03026, EC 4.2.1.17). Catalysed by enoyl-CoA hydratase: RhiXN_00260, RhiXN_06464.
27. (S)-3-Hydroxybutanoyl-CoA <=> Acetoacetyl-CoA. (S)-3-Hydroxybutanoyl-CoA + NAD+ <=> Acetoacetyl-CoA + NADH + H+ (R01975, EC 1.1.1.35). Catalysed by 3-hydroxyacyl-CoA dehydrogenase: RhiXN_02108.
28. Acetoacetyl-CoA <=> Acetyl-CoA. 2 Acetyl-CoA <=> CoA + Acetoacetyl-CoA (R00238, EC 2.3.1.16, 2.3.1.9). Catalysed by acetyl-CoA C-acetyltransferase: RhiXN_00873; acetyl-CoA acyltransferase 2: RhiXN_09637; acetyl-CoA acyltransferase 1: RhiXN_05406.

## Fatty acid elongation in mitochondria (module M00085, complete in this genome)
1. Acyl-CoA + Acetyl-CoA => 3-Oxoacyl-CoA. Acyl-CoA + Acetyl-CoA <=> CoA + 3-Oxoacyl-CoA (R00391, EC 2.3.1.16). Catalysed by acetyl-CoA acyltransferase 2: RhiXN_09637.
2. 3-Oxoacyl-CoA => (3S)-3-Hydroxyacyl-CoA. (3S)-3-Hydroxyacyl-CoA + NAD+ <=> 3-Oxoacyl-CoA + NADH + H+ (R01778, EC 1.1.1.35). Catalysed by 3-hydroxyacyl-CoA dehydrogenase: RhiXN_02108.
3. (3S)-3-Hydroxyacyl-CoA => trans-2,3-Dehydroacyl-CoA. (3S)-3-Hydroxyacyl-CoA <=> trans-2,3-Dehydroacyl-CoA + H2O (R02685, EC 4.2.1.17). Catalysed by enoyl-CoA hydratase: RhiXN_00260, RhiXN_06464.
4. trans-2,3-Dehydroacyl-CoA => Acyl-CoA. Acyl-CoA + NADP+ <=> trans-2,3-Dehydroacyl-CoA + NADPH + H+ (R07162, EC 1.3.1.38). Catalysed by mitochondrial enoyl-[acyl-carrier protein] reductase / trans-2-enoyl-CoA reductase: RhiXN_05034.
5. From the substrate of step 1: Butanoyl-CoA + Acetyl-CoA <=> 3-Oxohexanoyl-CoA. Reaction R01177 (RhiXN_00873, RhiXN_09637, RhiXN_05406), as in step 24 of module M00087.
6. 3-Oxohexanoyl-CoA <=> (S)-Hydroxyhexanoyl-CoA. Reaction R04748 (RhiXN_02108), as in step 23 of module M00087.
7. (S)-Hydroxyhexanoyl-CoA <=> trans-Hex-2-enoyl-CoA. Reaction R04749 (RhiXN_00260, RhiXN_06464), as in step 22 of module M00087.
8. trans-Hex-2-enoyl-CoA => Hexanoyl-CoA. trans-Hex-2-enoyl-CoA + NADPH + H+ <=> Hexanoyl-CoA + NADP+ (R06985, EC 1.3.1.38). Catalysed by mitochondrial enoyl-[acyl-carrier protein] reductase / trans-2-enoyl-CoA reductase: RhiXN_05034.
9. Hexanoyl-CoA + Acetyl-CoA <=> 3-Oxooctanoyl-CoA. Reaction R04747 (RhiXN_09637, RhiXN_05406), as in step 20 of module M00087.
10. 3-Oxooctanoyl-CoA <=> (S)-3-Hydroxyoctanoyl-CoA. Reaction R04745 (RhiXN_02108), as in step 19 of module M00087.
11. (S)-3-Hydroxyoctanoyl-CoA <=> trans-Oct-2-enoyl-CoA. Reaction R04746 (RhiXN_00260, RhiXN_06464), as in step 18 of module M00087.
12. trans-Oct-2-enoyl-CoA => Octanoyl-CoA. Octanoyl-CoA + NADP+ <=> trans-Oct-2-enoyl-CoA + NADPH + H+ (R03776, EC 1.3.1.38). Catalysed by mitochondrial enoyl-[acyl-carrier protein] reductase / trans-2-enoyl-CoA reductase: RhiXN_05034.
13. Octanoyl-CoA + Acetyl-CoA <=> 3-Oxodecanoyl-CoA. Reaction R03778 (RhiXN_09637, RhiXN_05406), as in step 16 of module M00087.
14. 3-Oxodecanoyl-CoA <=> (S)-Hydroxydecanoyl-CoA. Reaction R04743 (RhiXN_02108), as in step 15 of module M00087.
15. (S)-Hydroxydecanoyl-CoA <=> trans-Dec-2-enoyl-CoA. Reaction R04744 (RhiXN_00260, RhiXN_06464), as in step 14 of module M00087.
16. trans-Dec-2-enoyl-CoA => Decanoyl-CoA. Decanoyl-CoA + NADP+ <=> trans-Dec-2-enoyl-CoA + NADPH + H+ (R04753, EC 1.3.1.38). Catalysed by mitochondrial enoyl-[acyl-carrier protein] reductase / trans-2-enoyl-CoA reductase: RhiXN_05034.
17. Decanoyl-CoA + Acetyl-CoA <=> 3-Oxododecanoyl-CoA. Reaction R04742 (RhiXN_09637, RhiXN_05406), as in step 12 of module M00087.
18. 3-Oxododecanoyl-CoA <=> (S)-3-Hydroxydodecanoyl-CoA. Reaction R04741 (RhiXN_02108), as in step 11 of module M00087.
19. (S)-3-Hydroxydodecanoyl-CoA <=> 2-trans-Dodecenoyl-CoA. Reaction R04170 (RhiXN_00260, RhiXN_06464), as in step 10 of module M00087.
20. 2-trans-Dodecenoyl-CoA => Lauroyl-CoA. Lauroyl-CoA + NADP+ <=> 2-trans-Dodecenoyl-CoA + NADPH + H+ (R03856, EC 1.3.1.38). Catalysed by mitochondrial enoyl-[acyl-carrier protein] reductase / trans-2-enoyl-CoA reductase: RhiXN_05034.
21. Lauroyl-CoA + Acetyl-CoA <=> 3-Oxotetradecanoyl-CoA. Reaction R03858 (RhiXN_09637, RhiXN_05406), as in step 8 of module M00087.
22. 3-Oxotetradecanoyl-CoA <=> (S)-3-Hydroxytetradecanoyl-CoA. Reaction R04739 (RhiXN_02108), as in step 7 of module M00087.
23. (S)-3-Hydroxytetradecanoyl-CoA <=> trans-Tetradec-2-enoyl-CoA. Reaction R04740 (RhiXN_00260, RhiXN_06464), as in step 6 of module M00087.
24. trans-Tetradec-2-enoyl-CoA => Tetradecanoyl-CoA. Tetradecanoyl-CoA + NADP+ <=> trans-Tetradec-2-enoyl-CoA + NADPH + H+ (R03989, EC 1.3.1.38). Catalysed by mitochondrial enoyl-[acyl-carrier protein] reductase / trans-2-enoyl-CoA reductase: RhiXN_05034.
25. Tetradecanoyl-CoA + Acetyl-CoA <=> 3-Oxopalmitoyl-CoA. Reaction R03991 (RhiXN_09637, RhiXN_05406), as in step 4 of module M00087.
26. 3-Oxopalmitoyl-CoA <=> (S)-3-Hydroxyhexadecanoyl-CoA. Reaction R04737 (RhiXN_02108), as in step 3 of module M00087.
27. (S)-3-Hydroxyhexadecanoyl-CoA <=> trans-Hexadec-2-enoyl-CoA. Reaction R04738 (RhiXN_00260, RhiXN_06464), as in step 2 of module M00087.
28. trans-Hexadec-2-enoyl-CoA => Palmitoyl-CoA. Palmitoyl-CoA + NADP+ <=> trans-Hexadec-2-enoyl-CoA + NADPH + H+ (R01278, EC 1.3.1.38). Catalysed by mitochondrial enoyl-[acyl-carrier protein] reductase / trans-2-enoyl-CoA reductase: RhiXN_05034.

## beta-Oxidation, peroxisome, VLCFA (module M00861, partly present)
1. (6Z,9Z,12Z,15Z,18Z,21Z)-Tetracosahexaenoyl-CoA => (2E,6Z,9Z,12Z,15Z,18Z,21Z)-Tetracosaheptaenoyl-CoA. (6Z,9Z,12Z,15Z,18Z,21Z)-Tetracosahexaenoyl-CoA + Oxygen <=> (2E,6Z,9Z,12Z,15Z,18Z,21Z)-Tetracosaheptaenoyl-CoA + Hydrogen peroxide (R07934, EC 1.3.3.6). Catalysed by acyl-CoA oxidase: RhiXN_08256.
2. (2E,6Z,9Z,12Z,15Z,18Z,21Z)-Tetracosaheptaenoyl-CoA => (3R,6Z,9Z,12Z,15Z,18Z,21Z)-3-Hydroxytetracosahexaenoyl-CoA. Reaction R07935.
3. (3R,6Z,9Z,12Z,15Z,18Z,21Z)-3-Hydroxytetracosahexaenoyl-CoA => (6Z,9Z,12Z,15Z,18Z,21Z)-3-Oxotetracosahexaenoyl-CoA. Reaction R07936.
4. (6Z,9Z,12Z,15Z,18Z,21Z)-3-Oxotetracosahexaenoyl-CoA => (4Z,7Z,10Z,13Z,16Z,19Z)-Docosahexaenoyl-CoA. (4Z,7Z,10Z,13Z,16Z,19Z)-Docosahexaenoyl-CoA + Acetyl-CoA <=> CoA + (6Z,9Z,12Z,15Z,18Z,21Z)-3-Oxotetracosahexaenoyl-CoA (R07937, EC 2.3.1.16, 2.3.1.176). Catalysed by acetyl-CoA acyltransferase 1: RhiXN_05406; sterol carrier protein 2: RhiXN_01040.
5. New starting compound: (6Z,9Z,12Z,15Z,18Z)-Tetracosapentaenoyl-CoA => (2E,6Z,9Z,12Z,15Z,18Z)-Tetracosahexaenoyl-CoA. (6Z,9Z,12Z,15Z,18Z)-Tetracosapentaenoyl-CoA + Oxygen <=> (2E,6Z,9Z,12Z,15Z,18Z)-Tetracosahexaenoyl-CoA + Hydrogen peroxide (R07950, EC 1.3.3.6). Catalysed by acyl-CoA oxidase: RhiXN_08256.
6. (2E,6Z,9Z,12Z,15Z,18Z)-Tetracosahexaenoyl-CoA => (3R,6Z,9Z,12Z,15Z,18Z)-3-Hydroxytetracosapentaenoyl-CoA. Reaction R07951.
7. (3R,6Z,9Z,12Z,15Z,18Z)-3-Hydroxytetracosapentaenoyl-CoA => (6Z,9Z,12Z,15Z,18Z)-3-Oxotetracosapentaenoyl-CoA. Reaction R07952.
8. (6Z,9Z,12Z,15Z,18Z)-3-Oxotetracosapentaenoyl-CoA => (4Z,7Z,10Z,13Z,16Z)-Docosapentaenoyl-CoA. (4Z,7Z,10Z,13Z,16Z)-Docosapentaenoyl-CoA + Acetyl-CoA <=> CoA + (6Z,9Z,12Z,15Z,18Z)-3-Oxotetracosapentaenoyl-CoA (R07953, EC 2.3.1.16, 2.3.1.176). Catalysed by acetyl-CoA acyltransferase 1: RhiXN_05406; sterol carrier protein 2: RhiXN_01040.

## Fatty acid biosynthesis, initiation (module M00082, partly present)
1. Acetyl-CoA => Malonyl-CoA. ATP + Acetyl-CoA + HCO3- <=> ADP + Orthophosphate + Malonyl-CoA (R00742, EC 6.4.1.2). Catalysed by acetyl-CoA carboxylase / biotin carboxylase 1: RhiXN_05219.
2. Malonyl-CoA => Malonyl-[acyl-carrier protein]. Malonyl-CoA + Acyl-carrier protein <=> CoA + Malonyl-[acyl-carrier protein] (R01626, EC 2.3.1.86). Catalysed by fatty acid synthase subunit beta, fungi type: RhiXN_03112.
3. From the substrate of step 1: Acetyl-CoA => Acetyl-[acyl-carrier protein]. Acetyl-CoA + Acyl-carrier protein <=> CoA + Acetyl-[acyl-carrier protein] (R01624, EC 2.3.1.86). Catalysed by fatty acid synthase subunit beta, fungi type: RhiXN_03112.
4. Acetyl-[acyl-carrier protein] + Malonyl-[acyl-carrier protein] => Acetoacetyl-[acp]. Reaction R04355.

## Further reactions
- Acetoacetyl-[acp] => (3R)-3-Hydroxybutanoyl-[acyl-carrier protein]. (3R)-3-Hydroxybutanoyl-[acyl-carrier protein] + NADP+ <=> Acetoacetyl-[acp] + NADPH + H+ (R04533, EC 1.1.1.100). Catalysed by 3-oxoacyl-[acyl-carrier protein] reductase: RhiXN_01077.
- (3R)-3-Hydroxybutanoyl-[acyl-carrier protein] => But-2-enoyl-[acyl-carrier protein]. (3R)-3-Hydroxybutanoyl-[acyl-carrier protein] <=> But-2-enoyl-[acyl-carrier protein] + H2O (R04428, EC 2.3.1.86). Catalysed by fatty acid synthase subunit beta, fungi type: RhiXN_03112.
- But-2-enoyl-[acyl-carrier protein] => Butyryl-[acp]. Butyryl-[acp] + NADP+ <=> But-2-enoyl-[acyl-carrier protein] + NADPH + H+ (R04430, EC 2.3.1.86, 1.3.1.-). Catalysed by fatty acid synthase subunit beta, fungi type: RhiXN_03112; mitochondrial enoyl-[acyl-carrier protein] reductase / trans-2-enoyl-CoA reductase: RhiXN_05034.
- 3-Oxohexanoyl-[acp] => (3R)-3-Hydroxyhexanoyl-[acyl-carrier protein]. (3R)-3-Hydroxyhexanoyl-[acyl-carrier protein] + NADP+ <=> 3-Oxohexanoyl-[acp] + NADPH + H+ (R04953, EC 1.1.1.100). Catalysed by 3-oxoacyl-[acyl-carrier protein] reductase: RhiXN_01077.
- (3R)-3-Hydroxyhexanoyl-[acyl-carrier protein] => trans-Hex-2-enoyl-[acp]. (3R)-3-Hydroxyhexanoyl-[acyl-carrier protein] <=> trans-Hex-2-enoyl-[acp] + H2O (R04954, EC 2.3.1.86). Catalysed by fatty acid synthase subunit beta, fungi type: RhiXN_03112.
- trans-Hex-2-enoyl-[acp] => Hexanoyl-[acp]. Hexanoyl-[acp] + NADP+ <=> trans-Hex-2-enoyl-[acp] + NADPH + H+ (R04956, EC 2.3.1.86, 1.3.1.-). Catalysed by fatty acid synthase subunit beta, fungi type: RhiXN_03112; mitochondrial enoyl-[acyl-carrier protein] reductase / trans-2-enoyl-CoA reductase: RhiXN_05034.
- 3-Oxooctanoyl-[acp] => (3R)-3-Hydroxyoctanoyl-[acyl-carrier protein]. (3R)-3-Hydroxyoctanoyl-[acyl-carrier protein] + NADP+ <=> 3-Oxooctanoyl-[acp] + NADPH + H+ (R04536, EC 1.1.1.100). Catalysed by 3-oxoacyl-[acyl-carrier protein] reductase: RhiXN_01077.
- (3R)-3-Hydroxyoctanoyl-[acyl-carrier protein] => trans-Oct-2-enoyl-[acp]. (3R)-3-Hydroxyoctanoyl-[acyl-carrier protein] <=> trans-Oct-2-enoyl-[acp] + H2O (R04537, EC 2.3.1.86). Catalysed by fatty acid synthase subunit beta, fungi type: RhiXN_03112.
- trans-Oct-2-enoyl-[acp] => Octanoyl-[acp]. Octanoyl-[acp] + NADP+ <=> trans-Oct-2-enoyl-[acp] + NADPH + H+ (R04959, EC 2.3.1.86, 1.3.1.-). Catalysed by fatty acid synthase subunit beta, fungi type: RhiXN_03112; mitochondrial enoyl-[acyl-carrier protein] reductase / trans-2-enoyl-CoA reductase: RhiXN_05034.
- 3-Oxodecanoyl-[acp] => (3R)-3-Hydroxydecanoyl-[acyl-carrier protein]. (3R)-3-Hydroxydecanoyl-[acyl-carrier protein] + NADP+ <=> 3-Oxodecanoyl-[acp] + NADPH (R04534, EC 1.1.1.100). Catalysed by 3-oxoacyl-[acyl-carrier protein] reductase: RhiXN_01077.
- (3R)-3-Hydroxydecanoyl-[acyl-carrier protein] => trans-Dec-2-enoyl-[acp]. (3R)-3-Hydroxydecanoyl-[acyl-carrier protein] <=> trans-Dec-2-enoyl-[acp] + H2O (R04535, EC 2.3.1.86). Catalysed by fatty acid synthase subunit beta, fungi type: RhiXN_03112.
- trans-Dec-2-enoyl-[acp] => Decanoyl-[acp]. Decanoyl-[acp] + NADP+ <=> trans-Dec-2-enoyl-[acp] + NADPH + H+ (R04962, EC 2.3.1.86, 1.3.1.-). Catalysed by fatty acid synthase subunit beta, fungi type: RhiXN_03112; mitochondrial enoyl-[acyl-carrier protein] reductase / trans-2-enoyl-CoA reductase: RhiXN_05034.
- 3-Oxododecanoyl-[acp] => (3R)-3-Hydroxydodecanoyl-[acyl-carrier protein]. (3R)-3-Hydroxydodecanoyl-[acyl-carrier protein] + NADP+ <=> 3-Oxododecanoyl-[acp] + NADPH + H+ (R04964, EC 1.1.1.100). Catalysed by 3-oxoacyl-[acyl-carrier protein] reductase: RhiXN_01077.
- (3R)-3-Hydroxydodecanoyl-[acyl-carrier protein] => trans-Dodec-2-enoyl-[acp]. (3R)-3-Hydroxydodecanoyl-[acyl-carrier protein] <=> trans-Dodec-2-enoyl-[acp] + H2O (R04965, EC 2.3.1.86). Catalysed by fatty acid synthase subunit beta, fungi type: RhiXN_03112.
- trans-Dodec-2-enoyl-[acp] => Dodecanoyl-[acyl-carrier protein]. Dodecanoyl-[acyl-carrier protein] + NADP+ <=> trans-Dodec-2-enoyl-[acp] + NADPH + H+ (R04725, EC 2.3.1.86, 1.3.1.-). Catalysed by fatty acid synthase subunit beta, fungi type: RhiXN_03112; mitochondrial enoyl-[acyl-carrier protein] reductase / trans-2-enoyl-CoA reductase: RhiXN_05034.
- 3-Oxotetradecanoyl-[acp] => (3R)-3-Hydroxytetradecanoyl-[acyl-carrier protein]. (3R)-3-Hydroxytetradecanoyl-[acyl-carrier protein] + NADP+ <=> 3-Oxotetradecanoyl-[acp] + NADPH + H+ (R04566, EC 1.1.1.100). Catalysed by 3-oxoacyl-[acyl-carrier protein] reductase: RhiXN_01077.
- (3R)-3-Hydroxytetradecanoyl-[acyl-carrier protein] => trans-Tetradec-2-enoyl-[acp]. (3R)-3-Hydroxytetradecanoyl-[acyl-carrier protein] <=> trans-Tetradec-2-enoyl-[acp] + H2O (R04568, EC 2.3.1.86). Catalysed by fatty acid synthase subunit beta, fungi type: RhiXN_03112.
- trans-Tetradec-2-enoyl-[acp] => Tetradecanoyl-[acp]. Tetradecanoyl-[acp] + NADP+ <=> trans-Tetradec-2-enoyl-[acp] + NADPH + H+ (R04967, EC 2.3.1.86, 1.3.1.-). Catalysed by fatty acid synthase subunit beta, fungi type: RhiXN_03112; mitochondrial enoyl-[acyl-carrier protein] reductase / trans-2-enoyl-CoA reductase: RhiXN_05034.
- 3-Oxohexadecanoyl-[acp] => (3R)-3-Hydroxypalmitoyl-[acyl-carrier protein]. (3R)-3-Hydroxypalmitoyl-[acyl-carrier protein] + NADP+ <=> 3-Oxohexadecanoyl-[acp] + NADPH + H+ (R04543, EC 1.1.1.100). Catalysed by 3-oxoacyl-[acyl-carrier protein] reductase: RhiXN_01077.
- (3R)-3-Hydroxypalmitoyl-[acyl-carrier protein] => trans-Hexadec-2-enoyl-[acp]. (3R)-3-Hydroxypalmitoyl-[acyl-carrier protein] <=> trans-Hexadec-2-enoyl-[acp] + H2O (R04544, EC 2.3.1.86). Catalysed by fatty acid synthase subunit beta, fungi type: RhiXN_03112.
- trans-Hexadec-2-enoyl-[acp] => Hexadecanoyl-[acp]. Hexadecanoyl-[acp] + NADP+ <=> trans-Hexadec-2-enoyl-[acp] + NADPH + H+ (R04970, EC 2.3.1.86, 1.3.1.-). Catalysed by fatty acid synthase subunit beta, fungi type: RhiXN_03112; mitochondrial enoyl-[acyl-carrier protein] reductase / trans-2-enoyl-CoA reductase: RhiXN_05034.
- Hexadecanoic acid => Palmitoyl-CoA. ATP + Hexadecanoic acid + CoA <=> AMP + Palmitoyl-CoA + Diphosphate (R01280, EC 6.2.1.3). Catalysed by long-chain-fatty-acid---CoA ligase: RhiXN_02730, RhiXN_11970.
- 3-Oxostearoyl-[acp] => (3R)-3-Hydroxyoctadecanoyl-[acyl-carrier protein]. 3-Oxostearoyl-[acp] + NADPH + H+ <=> (3R)-3-Hydroxyoctadecanoyl-[acyl-carrier protein] + NADP+ (R07763, EC 1.1.1.100). Catalysed by 3-oxoacyl-[acyl-carrier protein] reductase: RhiXN_01077.
- Hexadecanoyl-[acp] => Palmitoyl-CoA. Hexadecanoyl-[acp] + CoA <=> Palmitoyl-CoA + Acyl-carrier protein (R10700, EC 2.3.1.86). Catalysed by fatty acid synthase subunit beta, fungi type: RhiXN_03112.
- Palmitoyl-CoA => Hexadecanoic acid. Palmitoyl-CoA + H2O <=> CoA + Hexadecanoic acid (R01274, EC 3.1.2.22). Catalysed by palmitoyl-protein thioesterase: RhiXN_10225.
- 3-Oxostearoyl-CoA => 3-Hydroxyoctadecanoyl-CoA. 3-Oxostearoyl-CoA + NADPH + H+ <=> 3-Hydroxyoctadecanoyl-CoA + NADP+ (R07759, EC 1.1.1.330). Catalysed by 17beta-estradiol 17-dehydrogenase / very-long-chain 3-oxoacyl-CoA reductase: RhiXN_07437.
- (2E)-Octadecenoyl-CoA => Stearoyl-CoA. (2E)-Octadecenoyl-CoA + NADPH + H+ <=> Stearoyl-CoA + NADP+ (R07761, EC 1.3.1.93). Catalysed by very-long-chain enoyl-CoA reductase: RhiXN_03370.
- Links Stearoyl-CoA and Oleoyl-CoA. Stearoyl-CoA + 2 Ferrocytochrome b5 + Oxygen + 2 H+ <=> Oleoyl-CoA + 2 Ferricytochrome b5 + 2 H2O (R02222, EC 1.14.19.1). Catalysed by stearoyl-CoA desaturase (Delta-9 desaturase): RhiXN_02139, RhiXN_08282, RhiXN_09924.
- Links Oleoyl-CoA and Linoleoyl-CoA. Oleoyl-CoA + 2 Ferrocytochrome b5 + Oxygen + 2 H+ <=> Linoleoyl-CoA + 2 Ferricytochrome b5 + 2 H2O (R11043, EC 1.14.19.6). Catalysed by omega-6 fatty acid desaturase / acyl-lipid omega-6 desaturase (Delta-12 desaturase): RhiXN_08914, RhiXN_08917.

## Modules complete in this genome
- beta-Oxidation, acyl-CoA synthesis (M00086)
- Fatty acid elongation in mitochondria (M00085)
- beta-Oxidation (M00087)
